Cardiolipin Biosynthesis CL(a-13:0/19:0/a-21:0/i-21:0) (SMP0327905)

Organism: Mus musculus
Category: Metabolite Pathway / Metabolic

Description:
Cardiolipin (CL) is an important component of the inner mitochondrial membrane where it constitutes about 20% of the total lipid composition. It is essential for the optimal function of numerous enzymes that are involved in mitochondrial energy metabolism (Wikipedia). Cardiolipin biosynthesis occurs mainly in the mitochondria, but there also exists an alternative synthesis route for CDP-diacylglycerol that takes place in the endoplasmic reticulum. This second route may supplement this pathway. All membrane-localized enzymes are coloured dark green in the image. First, dihydroxyacetone phosphate (or glycerone phosphate) from glycolysis is used by the cytosolic enzyme glycerol-3-phosphate dehydrogenase [NAD(+)] to synthesize sn-glycerol 3-phosphate. Second, the mitochondrial outer membrane enzyme glycerol-3-phosphate acyltransferase esterifies an acyl-group to the sn-1 position of sn-glycerol 3-phosphate to form 1-acyl-sn-glycerol 3-phosphate (lysophosphatidic acid or LPA). Third, the enzyme 1-acyl-sn-glycerol-3-phosphate acyltransferase converts LPA into phosphatidic acid (PA or 1,2-diacyl-sn-glycerol 3-phosphate) by esterifying an acyl-group to the sn-2 position of the glycerol backbone. PA is then transferred to the inner mitochondrial membrane to continue cardiolipin synthesis. Fourth, magnesium-dependent phosphatidate cytidylyltransferase catalyzes the conversion of PA into CDP-diacylglycerol. Fifth, CDP-diacylglycerol--glycerol-3-phosphate 3-phosphatidyltransferase synthesizes phosphatidylglycerophosphate (PGP). Sixth, phosphatidylglycerophosphatase and protein-tyrosine phosphatase dephosphorylates PGP to form phosphatidylglycerol (PG). Last, cardiolipin synthase catalyzes the synthesis of cardiolipin by transferring a phosphatidyl group from a second CDP-diacylglycerol to PG. It requires a divalent metal cation cofactor.

Proteins:
Glycerol-3-phosphate dehydrogenase [NAD(+)], cytoplasmic (Gpd1, P13707); Glycerol-3-phosphate dehydrogenase [NAD(+)], cytoplasmic (Gpd1, Q5DTS5); 1-Acyl-sn-glycerol-3-phosphate acyltransferase epsilon (Agpat5, Q9D1E8); 1-acyl-sn-glycerol-3-phosphate acyltransferase epsilon (Agpat5, Q8CGN6); Phosphatidate cytidylyltransferase 2 (Cds2, Q99L43); Phosphatidate cytidylyltransferase 2 (Cds2, Q6NSU1); CDP-diacylglycerol--glycerol-3-phosphate 3-phosphatidyltransferase, mitochondrial (Pgs1, Q8BHF7); CDP-diacylglycerol--glycerol-3-phosphate 3-phosphatidyltransferase, mitochondrial (Pgs1, Q8R4R7); Phosphatidylglycerophosphatase and protein-tyrosine phosphatase 1 (Ptpmt1, Q66GT5); Phosphatidylglycerophosphatase and protein-tyrosine phosphatase 1 (Ptpmt1, Q9D622); Glycerol-3-phosphate acyltransferase; Cardiolipin synthase

Genes in the diagram:
Gpam, Crls1

Metabolites:
Anteisotridecanoyl-CoA; CDP-DG(a-21:0/i-21:0); Coenzyme A; Cytidine monophosphate; Cytidine triphosphate; Dihydroxyacetone phosphate; Glycerol 3-phosphate; Hydrogen Ion; LysoPA(a-13:0/0:0); NAD; NADH; Nonadecanoyl-CoA; PG(16:0/16:0); Phosphate; Pyrophosphate; Water

Reactions among these elements:
1. Dihydroxyacetone phosphate + NADH => Glycerol 3-phosphate + NAD; catalysed by Glycerol-3-phosphate dehydrogenase [NAD(+)], cytoplasmic (Gpd1)
2. Anteisotridecanoyl-CoA + Glycerol 3-phosphate => Coenzyme A + LysoPA(a-13:0/0:0); catalysed by Glycerol-3-phosphate acyltransferase

References:
PMID 3027100, PMID 3755721, PMID 3015943, PMID 1721057, PMID 16682971, PMID 16141072